2-Oxocarboxylic acid metabolism - Streptomyces changanensis
KEGG pathway schg01210
Organism: Streptomyces changanensis (Prokaryotes > Bacteria > Actinomycetota > Streptomyces)
Projected from a reference pathway through KEGG orthologs, so not all of it need apply to this organism.
Class: Pathway map

2-Oxocarboxylic acids, also called 2-oxo acids and alpha-keto acids, are the most elementary set of metabolites that includes pyruvate (2-oxopropanoate), 2-oxobutanoate, oxaloacetate (2-oxosuccinate) and 2-oxoglutarate. This diagram illustrates the architecture of chain extension and modification reaction modules for 2-oxocarboxylic acids. The chain extension module RM001 is a tricarboxylic pathway where acetyl-CoA derived carbon is used to extend the chain length by one. The chain modification modules RM002 (including RM032) and RM033, together with a reductive amination step (RC00006 or RC00036), generate basic and branched-chain amino acids, respectively. The modification module RM030 is used in the biosynthesis of glucosinolates, a class of plant secondary metabolites, for conversion to oxime followed by addition of thio-glucose moiety. Furthermore, the chain extension from 2-oxoadipate to 2-oxosuberate is followed by coenzyme B biosynthesis in methonogenic archaea.

## Valine/isoleucine biosynthesis, pyruvate => valine / 2-oxobutanoate => isoleucine (module M00019, complete in this genome)
1. Pyruvate => (S)-2-Acetolactate. (S)-2-Acetolactate + CO2 <=> 2 Pyruvate (R00226, EC 2.2.1.6). Catalysed by acetolactate synthase I/II/III large subunit: NRO40_09935, NRO40_10160, NRO40_21270; acetolactate synthase I/III small subunit: ilvN (NRO40_21275).
2. (S)-2-Acetolactate <=> 3-Hydroxy-3-methyl-2-oxobutanoic acid (R05071, EC 1.1.1.86). Catalysed by ketol-acid reductoisomerase: ilvC (NRO40_21280).
3. 3-Hydroxy-3-methyl-2-oxobutanoic acid => (R)-2,3-Dihydroxy-3-methylbutanoate. (R)-2,3-Dihydroxy-3-methylbutanoate + NADP+ <=> 3-Hydroxy-3-methyl-2-oxobutanoic acid + NADPH + H+ (R04440, EC 1.1.1.86). Catalysed by ketol-acid reductoisomerase: ilvC.
  Alternative to steps 2-3: (S)-2-Acetolactate => (R)-2,3-Dihydroxy-3-methylbutanoate. (R)-2,3-Dihydroxy-3-methylbutanoate + NADP+ <=> (S)-2-Acetolactate + NADPH + H+ (R04439, EC 1.1.1.86). Catalysed by ketol-acid reductoisomerase: ilvC.
4. (R)-2,3-Dihydroxy-3-methylbutanoate => 3-Methyl-2-oxobutanoic acid. (R)-2,3-Dihydroxy-3-methylbutanoate <=> 3-Methyl-2-oxobutanoic acid + H2O (R04441, EC 4.2.1.9). Catalysed by dihydroxy-acid dehydratase: ilvD (NRO40_16995).
5. 3-Methyl-2-oxobutanoic acid <=> L-Valine. L-Valine + 2-Oxoglutarate <=> 3-Methyl-2-oxobutanoic acid + L-Glutamate (R01214, EC 2.6.1.42). Catalysed by branched-chain amino acid aminotransferase: NRO40_04535, NRO40_21345.
6. New starting compound: 2-Oxobutanoate => (S)-2-Aceto-2-hydroxybutanoate. Pyruvate + 2-Oxobutanoate <=> (S)-2-Aceto-2-hydroxybutanoate + CO2 (R08648, EC 2.2.1.6). Catalysed by acetolactate synthase I/II/III large subunit: NRO40_09935, NRO40_10160, NRO40_21270; acetolactate synthase I/III small subunit: ilvN.
7. (S)-2-Aceto-2-hydroxybutanoate <=> (R)-3-Hydroxy-3-methyl-2-oxopentanoate (R05069, EC 1.1.1.86). Catalysed by ketol-acid reductoisomerase: ilvC.
8. (R)-3-Hydroxy-3-methyl-2-oxopentanoate => (R)-2,3-Dihydroxy-3-methylpentanoate. (R)-2,3-Dihydroxy-3-methylpentanoate + NADP+ <=> (R)-3-Hydroxy-3-methyl-2-oxopentanoate + NADPH + H+ (R05068, EC 1.1.1.86). Catalysed by ketol-acid reductoisomerase: ilvC.
9. (R)-2,3-Dihydroxy-3-methylpentanoate => (S)-3-Methyl-2-oxopentanoic acid. (R)-2,3-Dihydroxy-3-methylpentanoate <=> (S)-3-Methyl-2-oxopentanoic acid + H2O (R05070, EC 4.2.1.9). Catalysed by dihydroxy-acid dehydratase: ilvD.
10. (S)-3-Methyl-2-oxopentanoic acid <=> L-Isoleucine. L-Isoleucine + 2-Oxoglutarate <=> (S)-3-Methyl-2-oxopentanoic acid + L-Glutamate (R02199, EC 2.6.1.42). Catalysed by branched-chain amino acid aminotransferase: NRO40_04535, NRO40_21345.

## Citrate cycle, first carbon oxidation, oxaloacetate => 2-oxoglutarate (module M00010, complete in this genome)
1. Oxaloacetate + Acetyl-CoA => Citrate. Citrate + CoA <=> Acetyl-CoA + H2O + Oxaloacetate (R00351, EC 2.3.3.1). Catalysed by citrate synthase: NRO40_10065, NRO40_13030.
2. Citrate => Isocitrate. Citrate <=> cis-Aconitate + H2O (R01325, EC 4.2.1.3). Catalysed by aconitate hydratase: NRO40_23445. Then: Isocitrate <=> cis-Aconitate + H2O (R01900, EC 4.2.1.3). Catalysed by aconitate hydratase: NRO40_23445. Alternatively: Citrate <=> Isocitrate (R01324, EC 4.2.1.3). Catalysed by aconitate hydratase: NRO40_23445.
3. Isocitrate => 2-Oxoglutarate. Isocitrate + NADP+ <=> Oxalosuccinate + NADPH + H+ (R01899, EC 1.1.1.42). Catalysed by isocitrate dehydrogenase: NRO40_26595. Then: Oxalosuccinate <=> 2-Oxoglutarate + CO2 (R00268, EC 1.1.1.42). Catalysed by isocitrate dehydrogenase: NRO40_26595. Alternatively: Isocitrate + NADP+ <=> 2-Oxoglutarate + CO2 + NADPH + H+ (R00267, EC 1.1.1.42). Catalysed by isocitrate dehydrogenase: NRO40_26595.

## Ornithine biosynthesis, glutamate => ornithine (module M00028, complete in this genome)
1. L-Glutamate => N-Acetyl-L-glutamate. Acetyl-CoA + L-Glutamate <=> CoA + N-Acetyl-L-glutamate (R00259, EC 2.3.1.1). Catalysed by amino-acid N-acetyltransferase: NRO40_16900; glutamate N-acetyltransferase / amino-acid N-acetyltransferase: argJ (NRO40_04690); N-acetylglutamate synthase: NRO40_19565.
2. N-Acetyl-L-glutamate => N-Acetyl-L-glutamate 5-phosphate. ATP + N-Acetyl-L-glutamate <=> ADP + N-Acetyl-L-glutamate 5-phosphate (R02649, EC 2.7.2.8). Catalysed by acetylglutamate kinase: argB (NRO40_04685).
3. N-Acetyl-L-glutamate 5-phosphate => N-Acetyl-L-glutamate 5-semialdehyde. N-Acetyl-L-glutamate 5-semialdehyde + Orthophosphate + NADP+ <=> N-Acetyl-L-glutamate 5-phosphate + NADPH + H+ (R03443, EC 1.2.1.38). Catalysed by N-acetyl-gamma-glutamyl-phosphate reductase: argC (NRO40_04695).
4. N-Acetyl-L-glutamate 5-semialdehyde => N-Acetylornithine. N-Acetylornithine + 2-Oxoglutarate <=> N-Acetyl-L-glutamate 5-semialdehyde + L-Glutamate (R02283, EC 2.6.1.11). Catalysed by acetylornithine/N-succinyldiaminopimelate aminotransferase: NRO40_04680.
5. N-Acetylornithine => L-Ornithine. N-Acetylornithine + L-Glutamate <=> L-Ornithine + N-Acetyl-L-glutamate (R02282, EC 2.3.1.35). Catalysed by glutamate N-acetyltransferase / amino-acid N-acetyltransferase: argJ.

## Leucine biosynthesis, 2-oxoisovalerate => 2-oxoisocaproate (module M00432, complete in this genome)
1. 3-Methyl-2-oxobutanoic acid + Acetyl-CoA => alpha-Isopropylmalate. alpha-Isopropylmalate + CoA <=> Acetyl-CoA + 3-Methyl-2-oxobutanoic acid + H2O (R01213, EC 2.3.3.13). Catalysed by 2-isopropylmalate synthase: leuA (NRO40_09070), cimA (NRO40_21380).
2. alpha-Isopropylmalate => (2R,3S)-3-Isopropylmalate. alpha-Isopropylmalate <=> 2-Isopropylmaleate + H2O (R03968, EC 4.2.1.33). Catalysed by 3-isopropylmalate/(R)-2-methylmalate dehydratase large subunit: leuC (NRO40_21505); 3-isopropylmalate/(R)-2-methylmalate dehydratase small subunit: leuD (NRO40_21510). Then: (2R,3S)-3-Isopropylmalate <=> 2-Isopropylmaleate + H2O (R04001, EC 4.2.1.33). Catalysed by 3-isopropylmalate/(R)-2-methylmalate dehydratase large subunit: leuC; 3-isopropylmalate/(R)-2-methylmalate dehydratase small subunit: leuD.
3. (2R,3S)-3-Isopropylmalate => 4-Methyl-2-oxopentanoate. (2R,3S)-3-Isopropylmalate + NAD+ <=> (2S)-2-Isopropyl-3-oxosuccinate + NADH + H+ (R04426, EC 1.1.1.85). Catalysed by 3-isopropylmalate dehydrogenase: NRO40_21340. Then: 4-Methyl-2-oxopentanoate + CO2 <=> (2S)-2-Isopropyl-3-oxosuccinate (R01652). Non-enzymatic.

## Ectoine biosynthesis, aspartate => ectoine (module M00033, complete in this genome)
1. L-Aspartate => 4-Phospho-L-aspartate. ATP + L-Aspartate <=> ADP + 4-Phospho-L-aspartate (R00480, EC 2.7.2.4). Catalysed by aspartate kinase: NRO40_16140.
2. 4-Phospho-L-aspartate => L-Aspartate 4-semialdehyde. L-Aspartate 4-semialdehyde + Orthophosphate + NADP+ <=> 4-Phospho-L-aspartate + NADPH + H+ (R02291, EC 1.2.1.11). Catalysed by aspartate-semialdehyde dehydrogenase: NRO40_09590.
3. L-Aspartate 4-semialdehyde => L-2,4-Diaminobutanoate. L-Glutamate + L-Aspartate 4-semialdehyde <=> 2-Oxoglutarate + L-2,4-Diaminobutanoate (R06977, EC 2.6.1.76). Catalysed by diaminobutyrate-2-oxoglutarate transaminase: ectB (NRO40_06095), NRO40_22455, NRO40_24150.
4. L-2,4-Diaminobutanoate => N(gamma)-Acetyldiaminobutyrate. L-2,4-Diaminobutanoate + Acetyl-CoA <=> N(gamma)-Acetyldiaminobutyrate + CoA (R06978, EC 2.3.1.178). Catalysed by L-2,4-diaminobutyric acid acetyltransferase: ectA (NRO40_06090).
5. N(gamma)-Acetyldiaminobutyrate => Ectoine. N(gamma)-Acetyldiaminobutyrate <=> H2O + Ectoine (R06979, EC 4.2.1.108). Catalysed by L-ectoine synthase: NRO40_06100.

## Isoleucine biosynthesis, pyruvate => 2-oxobutanoate (module M00535, partly present)
1. Pyruvate => (R)-2-Methylmalate. Reaction R07399. No gene is listed for this step.
2. (R)-2-Methylmalate => 2-Methylmaleate. (R)-2-Methylmalate <=> 2-Methylmaleate + H2O (R03896, EC 4.2.1.35). Catalysed by 3-isopropylmalate/(R)-2-methylmalate dehydratase large subunit: leuC; 3-isopropylmalate/(R)-2-methylmalate dehydratase small subunit: leuD.
3. 2-Methylmaleate => D-erythro-3-Methylmalate. 2-Methylmaleate + H2O <=> D-erythro-3-Methylmalate (R03898, EC 4.2.1.35). Catalysed by 3-isopropylmalate/(R)-2-methylmalate dehydratase large subunit: leuC; 3-isopropylmalate/(R)-2-methylmalate dehydratase small subunit: leuD.
4. D-erythro-3-Methylmalate => 2-Oxobutanoate. 2-Oxobutanoate + CO2 + NADH + H+ <=> D-erythro-3-Methylmalate + NAD+ (R00994, EC 1.1.1.85). Catalysed by 3-isopropylmalate dehydrogenase: NRO40_21340.

## Further reactions
  2-Oxoglutarate <=> L-Glutamate. L-Alanine + 2-Oxoglutarate <=> Pyruvate + L-Glutamate (R00258, EC 2.6.1.2). Catalysed by alanine-synthesizing transaminase: NRO40_06580, NRO40_19100.
  Links 2-Oxoglutarate + L-Phenylalanine and L-Glutamate + Phenylpyruvate. L-Phenylalanine + 2-Oxoglutarate <=> Phenylpyruvate + L-Glutamate (R00694, EC 2.6.1.1). Catalysed by aspartate aminotransferase: NRO40_17810; aspartate aminotransferase: NRO40_24815.
  Links 2-Oxoglutarate + L-Tyrosine and L-Glutamate + 3-(4-Hydroxyphenyl)pyruvate. L-Tyrosine + 2-Oxoglutarate <=> 3-(4-Hydroxyphenyl)pyruvate + L-Glutamate (R00734, EC 2.6.1.1). Catalysed by aspartate aminotransferase: NRO40_17810; aspartate aminotransferase: NRO40_24815.
  2-Oxoglutarate => Succinyl-CoA. 2 Reduced ferredoxin + Succinyl-CoA + CO2 + 2 H+ <=> 2 Oxidized ferredoxin + 2-Oxoglutarate + CoA (R01197, EC 1.2.7.11, 1.2.7.3). Catalysed by 2-oxoglutarate/2-oxoacid ferredoxin oxidoreductase subunit alpha: NRO40_17655; 2-oxoglutarate/2-oxoacid ferredoxin oxidoreductase subunit beta: NRO40_17650.
  2-Oxoglutarate => Succinyl-CoA. 2-Oxoglutarate + CoA + NAD+ <=> Succinyl-CoA + CO2 + NADH + H+ (R08549, EC 1.2.1.105). Catalysed by dihydrolipoyl dehydrogenase: lpdA (NRO40_07520), lpdA (NRO40_15235); multifunctional 2-oxoglutarate metabolism enzyme: NRO40_20260.
  2-Oxoadipate => Glutaryl-CoA. 2-Oxoadipate + CoA + NAD+ <=> Glutaryl-CoA + CO2 + NADH + H+ (R01933, EC 1.2.1.-). Catalysed by dihydrolipoyl dehydrogenase: lpdA.
  Pyruvate => Acetyl-CoA. Pyruvate + CoA + NAD+ <=> Acetyl-CoA + CO2 + NADH + H+ (R00209, EC 1.2.1.104). Catalysed by pyruvate dehydrogenase E1 component: aceE (NRO40_07535), aceE (NRO40_08585); dihydrolipoyl dehydrogenase: lpdA; pyruvate dehydrogenase E2 component (dihydrolipoyllysine-residue acetyltransferase): sucB (NRO40_07525).
  Pyruvate => Acetyl-CoA. 2 Reduced ferredoxin + Acetyl-CoA + CO2 + 2 H+ <=> 2 Oxidized ferredoxin + Pyruvate + CoA (R01196, EC 1.2.7.11). Catalysed by 2-oxoglutarate/2-oxoacid ferredoxin oxidoreductase subunit alpha: NRO40_17655; 2-oxoglutarate/2-oxoacid ferredoxin oxidoreductase subunit beta: NRO40_17650.
  3-Methyl-2-oxobutanoic acid => 2-Methylpropanoyl-CoA. 3-Methyl-2-oxobutanoic acid + CoA + NAD+ <=> 2-Methylpropanoyl-CoA + CO2 + NADH + H+ (R01210, EC 1.2.1.25). Catalysed by 2-oxoisovalerate dehydrogenase E1 component subunit alpha: pdhA (NRO40_14520), pdhA (NRO40_14605); 2-oxoisovalerate dehydrogenase E1 component subunit beta: NRO40_14515, NRO40_14600; dihydrolipoyl dehydrogenase: lpdA; 2-oxoisovalerate dehydrogenase E2 component (dihydrolipoyl transacylase): NRO40_14505, NRO40_14585.
  2-Oxobutanoate <=> (S)-2-Aminobutanoate. (S)-2-Aminobutanoate + 2-Oxoglutarate <=> 2-Oxobutanoate + L-Glutamate (R10991, EC 2.6.1.42). Catalysed by branched-chain amino acid aminotransferase: NRO40_04535, NRO40_21345.
  (S)-3-Methyl-2-oxopentanoic acid => (S)-2-Methylbutanoyl-CoA. (S)-3-Methyl-2-oxopentanoic acid + CoA + NAD+ <=> (S)-2-Methylbutanoyl-CoA + CO2 + NADH + H+ (R03171, EC 1.2.1.25). Catalysed by 2-oxoisovalerate dehydrogenase E1 component subunit alpha: pdhA; 2-oxoisovalerate dehydrogenase E1 component subunit beta: NRO40_14515, NRO40_14600; dihydrolipoyl dehydrogenase: lpdA; 2-oxoisovalerate dehydrogenase E2 component (dihydrolipoyl transacylase): NRO40_14505, NRO40_14585.
  Oxaloacetate <=> L-Aspartate. L-Aspartate + 2-Oxoglutarate <=> Oxaloacetate + L-Glutamate (R00355, EC 2.6.1.1). Catalysed by aspartate aminotransferase: NRO40_17810; aspartate aminotransferase: NRO40_24815.
  alpha-Isopropylmalate => (2R,3S)-3-Isopropylmalate. (2R,3S)-3-Isopropylmalate <=> alpha-Isopropylmalate (R10170, EC 4.2.1.33). Catalysed by 3-isopropylmalate/(R)-2-methylmalate dehydratase large subunit: leuC; 3-isopropylmalate/(R)-2-methylmalate dehydratase small subunit: leuD.
  (2R,3S)-3-Isopropylmalate => 4-Methyl-2-oxopentanoate. (2R,3S)-3-Isopropylmalate + NAD+ <=> 4-Methyl-2-oxopentanoate + CO2 + NADH + H+ (R10052, EC 1.1.1.85). Catalysed by 3-isopropylmalate dehydrogenase: NRO40_21340.
  4-Methyl-2-oxopentanoate <=> L-Leucine. L-Leucine + 2-Oxoglutarate <=> 4-Methyl-2-oxopentanoate + L-Glutamate (R01090, EC 2.6.1.42). Catalysed by branched-chain amino acid aminotransferase: NRO40_04535, NRO40_21345.
  4-Methyl-2-oxopentanoate => 3-Methylbutanoyl-CoA. 4-Methyl-2-oxopentanoate + CoA + NAD+ <=> 3-Methylbutanoyl-CoA + CO2 + NADH + H+ (R01651, EC 1.2.1.25). Catalysed by 2-oxoisovalerate dehydrogenase E1 component subunit alpha: pdhA; 2-oxoisovalerate dehydrogenase E1 component subunit beta: NRO40_14515, NRO40_14600; dihydrolipoyl dehydrogenase: lpdA; 2-oxoisovalerate dehydrogenase E2 component (dihydrolipoyl transacylase): NRO40_14505, NRO40_14585.
  2-(2'-Methylthio)ethylmalic acid <=> 3-(2'-Methylthio)ethylmalic acid (R08620, EC 4.2.1.170). Catalysed by 3-isopropylmalate/(R)-2-methylmalate dehydratase large subunit: leuC.
  Links 2-Oxo-5-methylthiopentanoic acid and Homomethionine. 2-Oxo-5-methylthiopentanoic acid + L-Amino acid <=> Homomethionine + 2-Oxo acid (R08622, EC 2.6.1.-). Catalysed by branched-chain amino acid aminotransferase: NRO40_04535, NRO40_21345.
  2-(3'-Methylthio)propylmalic acid <=> 3-(3'-Methylthio)propylmalic acid (R08624, EC 4.2.1.170). Catalysed by 3-isopropylmalate/(R)-2-methylmalate dehydratase large subunit: leuC.
  Links 2-Oxo-6-methylthiohexanoic acid and Dihomomethionine. 2-Oxo-6-methylthiohexanoic acid + L-Amino acid <=> Dihomomethionine + 2-Oxo acid (R08626, EC 2.6.1.-). Catalysed by branched-chain amino acid aminotransferase: NRO40_04535, NRO40_21345.
  2-(4'-Methylthio)butylmalic acid <=> 3-(4'-Methylthio)butylmalic acid (R08628, EC 4.2.1.170). Catalysed by 3-isopropylmalate/(R)-2-methylmalate dehydratase large subunit: leuC.
  2-(5'-Methylthio)pentylmalic acid <=> 3-(5'-Methylthio)pentylmalic acid (R08634, EC 4.2.1.170). Catalysed by 3-isopropylmalate/(R)-2-methylmalate dehydratase large subunit: leuC.
  2-(6'-Methylthio)hexylmalic acid <=> 3-(6'-Methylthio)hexylmalic acid (R08641, EC 4.2.1.170). Catalysed by 3-isopropylmalate/(R)-2-methylmalate dehydratase large subunit: leuC.
  2-(7'-Methylthio)heptylmalic acid <=> 3-(7'-Methylthio)heptylmalic acid (R08645, EC 4.2.1.170). Catalysed by 3-isopropylmalate/(R)-2-methylmalate dehydratase large subunit: leuC.

## Modules complete in this genome
  Valine/isoleucine biosynthesis, pyruvate => valine / 2-oxobutanoate => isoleucine (M00019)
  Ornithine biosynthesis, glutamate => ornithine (M00028)
  Ectoine biosynthesis, aspartate => ectoine (M00033)
  Citrate cycle, first carbon oxidation, oxaloacetate => 2-oxoglutarate (M00010)
  Citrate cycle, second carbon oxidation, 2-oxoglutarate => oxaloacetate (M00011)
  Leucine biosynthesis, 2-oxoisovalerate => 2-oxoisocaproate (M00432)
  Pyruvate oxidation, pyruvate => acetyl-CoA (M00307)

## Related pathways
  Citrate cycle (TCA cycle); Arginine biosynthesis; Alanine, aspartate and glutamate metabolism; Glycine, serine and threonine metabolism; Cysteine and methionine metabolism; Valine, leucine and isoleucine biosynthesis; Lysine biosynthesis; Lysine degradation; Pyruvate metabolism; Propanoate metabolism; Methane metabolism
